Path2Models BMID000000141762: Zeatin biosynthesis
Organism: Chlorobium phaeobacteroides (strain BS1)
1 reaction and 1 gene.
The model assigns no subsystems; reactions are grouped by the KEGG pathway of their KEGG reaction, so a group may be only a fragment of its pathway. Arrows are two-way because the pipeline did not curate directions.

1. delta2-isopentenyl-diphosphate:tRNA isopentenyltransferase (MNXR59223_i), EC 2.5.1.75, 2.5.1.8
   Dimethylallyl diphosphate + polynucleotide ⇌ diphosphate(3-) + tRNA containing 6-isopentenyladenosine  (intracellular)
   Genes: Cphamn1_1118